SRR9206178.asm1 (Gibbons-Lab/2021_microbiome_course_data): Aromatic Compound degradation
Organism: an organism or community that the file does not name
5 reactions and 1 gene.
The model file names no subsystems; reactions are grouped by the subsystem or pathway that their identifiers have in BiGG, VMH, KEGG or MetaCyc, so a group may be only a fragment of its pathway.

reaction | equation | compartment | EC | gene rule | PMID
BCOALIG: Benzoate CoA ligase | ATP + Benzoate + CoA + 4 H+ → AMP + Benzoyl-CoA + Diphosphate | cytosol | 6.2.1.25 | k141_13_328 | -
BSCT: Benzoylsuccinyl-CoA thiolase | CoA + 4 H+ + O-Succinylbenzoyl-CoA ⇌ Benzoyl-CoA + Succinyl-CoA | cytosol | - | - | -
SUCBZT1: Succinyl:benzoate CoA transferase | Benzoate + 4 H+ + Succinyl-CoA ⇌ Benzoyl-CoA + Succinate | cytosol | - | - | -
SUCBZT2: Succinyl:4-hydroxybenzoate CoA transferase | 4-Hydroxybenzoate + Succinyl-CoA ⇌ 4 hydroxybenoyl CoA + Succinate | cytosol | - | - | -
BCOALIG2: 4-hydroxybenzoate--coenzyme A ligase | 4-Hydroxybenzoate + ATP + CoA → 4 hydroxybenoyl CoA + AMP + Diphosphate | cytosol | 6.2.1.27 | k141_13_328 | -